D-gluconate degradation in an organism or community that the file does not name
Subsystem of ViNE_precursor (diCenzo-GC/ViNE_Reconstruction), a genome-scale metabolic model of an organism or community that the file does not name. It holds 7 reactions and 7 genes.

- Leave_ATP + Leave_GLUCONATE => Leave_PROTON + Leave_ADP + Leave_CPD-2961 in the C. gluconokinase, encoded by Leave_MtrunA17Chr8g0364821.
- Root_ATP + Root_GLUCONATE => Root_PROTON + Root_ADP + Root_CPD-2961 in the C. gluconokinase, encoded by Root_MtrunA17Chr8g0364821.
- NoduleI_ATP + NoduleI_GLUCONATE => NoduleI_PROTON + NoduleI_ADP + NoduleI_CPD-2961 in the C. gluconokinase, encoded by NoduleI_MtrunA17Chr8g0364821.
- NoduleIId_ATP + NoduleIId_GLUCONATE => NoduleIId_PROTON + NoduleIId_ADP + NoduleIId_CPD-2961 in the C. gluconokinase, encoded by NoduleIId_MtrunA17Chr8g0364821.
- NoduleIIp_ATP + NoduleIIp_GLUCONATE => NoduleIIp_PROTON + NoduleIIp_ADP + NoduleIIp_CPD-2961 in the C. gluconokinase, encoded by NoduleIIp_MtrunA17Chr8g0364821.
- NoduleIZ_ATP + NoduleIZ_GLUCONATE => NoduleIZ_PROTON + NoduleIZ_ADP + NoduleIZ_CPD-2961 in the C. gluconokinase, encoded by NoduleIZ_MtrunA17Chr8g0364821.
- NoduleIII_ATP + NoduleIII_GLUCONATE => NoduleIII_PROTON + NoduleIII_ADP + NoduleIII_CPD-2961 in the C. gluconokinase, encoded by NoduleIII_MtrunA17Chr8g0364821.

Genes: Leave_MtrunA17Chr8g0364821, Root_MtrunA17Chr8g0364821, NoduleI_MtrunA17Chr8g0364821, NoduleIId_MtrunA17Chr8g0364821, NoduleIIp_MtrunA17Chr8g0364821, NoduleIZ_MtrunA17Chr8g0364821, NoduleIII_MtrunA17Chr8g0364821